Peptidoglycan biosynthesis in an organism or community that the file does not name
Subsystem of Brucella_SEED_model (jotech/gapseq), a genome-scale metabolic model of an organism or community that the file does not name. It holds 7 reactions and 6 genes.
The model file names no subsystems; reactions are grouped by the subsystem or pathway that their identifiers have in BiGG, VMH, KEGG or MetaCyc, so a group may be only a fragment of its pathway.

reaction | equation | compartment | EC | gene rule | PMID
UDP N acetylmuramoyl L alanyl D glutamate L lysine gamma ligase ADP forming | ATP + L-Lysine + UDP-N-acetylmuramoyl-L-alanyl-D-glutamate <=> ADP + Phosphate + H+ + UDP-N-acetylmuramoyl-L-alanyl-D-glutamyl-L-lysine | cytosol_0 | 6.3.2.7 | fig|6666666.289771.peg.2390 | -
Undecaprenyl-diphosphate phosphohydrolase | H2O + Bactoprenyl diphosphate => Phosphate + 2 H+ + Undecaprenylphosphate | cytosol_0 | 3.6.1.27 | fig|6666666.289771.peg.2197 | -
UDPMurAcoyl L Ala D gamma Glu L Lys D Ala D Ala undecaprenyl phosphate phospho N acetylmuramoyl pentapeptide transferase | Undecaprenylphosphate + UDPMurAc(oyl-L-Ala-D-gamma-Glu-L-Lys-D-Ala-D-Ala) <=> UMP + MurAc(oyl-L-Ala-D-gamma-Glu-L-Lys-D-Ala-D-Ala)-diphospho- undecaprenol | cytosol_0 | 2.7.8.13 | fig|6666666.289771.peg.1847 | -
UDP N acetylmuramoyl L alanyl gamma D glutamyl meso 2 6 diaminopimeloyl D alanyl D alanine undecaprenyl phosphate phospho N acetylmuramoyl pentapeptide transferase | Undecaprenylphosphate + UDP-N-acetylmuramoyl-L-alanyl-D-glutamyl-6-carboxy-L-lysyl-D-alanyl- D-alanine <=> UMP + Undecaprenyl-diphospho-N-acetylmuramoyl-L-alanyl-D-glutamyl-meso-2-6-diaminopimeloyl-D-alanyl-D-alanine | cytosol_0 | 2.7.8.13 | fig|6666666.289771.peg.1847 | -
UDP N acetyl D glucosamine undecaprenyl diphospho N acetylmuramoyl L alanyl gamma D glutamyl meso 2 6 diaminopimeloyl D alanyl D alanine 4 beta N acetylglucosaminlytransferase | UDP-N-acetylglucosamine + Undecaprenyl-diphospho-N-acetylmuramoyl-L-alanyl-D-glutamyl-meso-2-6-diaminopimeloyl-D-alanyl-D-alanine <=> UDP + Undecaprenyl-diphospho-N-acetylmuramoyl--N-acetylglucosamine-L-ala-D-glu-meso-2-6-diaminopimeloyl-D-ala-D-ala | cytosol_0 | 2.4.1.227 | fig|6666666.289771.peg.1844 | -
UDP N acetyl D glucosamine N acetyl alpha D muramyloyl L Ala gamma D Glu L Lys D Ala D Ala diphosphoundecaprenol 4 beta N acetylglucosaminlytransferase | UDP-N-acetylglucosamine + MurAc(oyl-L-Ala-D-gamma-Glu-L-Lys-D-Ala-D-Ala)-diphospho- undecaprenol <=> UDP + Undecaprenyl-diphospho-N-acetylmuramoyl-(N-acetylglucosamine)-L-alanyl-gamma-D-glutamyl-L-lysyl-D-alanyl-D-alanine | cytosol_0 | 2.4.1.227 | fig|6666666.289771.peg.1844 | -
Undecaprenyl diphospho N acetylmuramoyl N acetylglucosamine L alanyl gamma D glutamyl L lysyl D alanyl D alanine ammonia ligase ADP forming | ATP + NH3 + Undecaprenyl-diphospho-N-acetylmuramoyl-(N-acetylglucosamine)-L-alanyl-gamma-D-glutamyl-L-lysyl-D-alanyl-D-alanine => ADP + Phosphate + H+ + Undecaprenyl-diphospho-N-acetylmuramoyl-(N-acetylglucosamine)-L-alanyl-D-isoglutaminyl-L-lysyl-D-alanyl-D-alanine | cytosol_0 | 6.3.5.- | fig|6666666.289771.peg.5456 or fig|6666666.289771.peg.1513 | -